AGORA2 Bacillus cereus BAG6X1 2: Caffeine metabolism
Organism: Bacillus cereus BAG6X1 2
4 reactions and 1 gene.

- H2O + O2 + Paraxanthine → 1,7-Dimethyluric acid + Hydrogen peroxide in the cytosol. 1,7-dimethylxanthine:oxygen oxidoreductase, encoded by WP_002121349.1.
- 1-Methylxanthine + H2O + O2 → 1-Methyluric acid + Hydrogen peroxide in the cytosol. 1-methylxanthine:oxygen oxidoreductase, encoded by WP_002121349.1.
- 3,7-Dimethylxanthine + H2O + O2 → 3,7-Dimethyluric acid + Hydrogen peroxide in the cytosol. 3,7-dimethylxanthine:oxygen oxidoreductase, encoded by WP_002121349.1.
- 7-Methylxanthine + H2O + O2 → 7-Methyluric acid + Hydrogen peroxide in the cytosol. 7-methylxanthine:oxygen oxidoreductase, encoded by WP_002121349.1.